De Novo Triacylglycerol Biosynthesis TG(20:0/24:0/22:1(13Z)) (SMP0152670)

Organism: Bos taurus
Category: Metabolite Pathway / Metabolic
Propagated by homology from SMP0019007

Reactions among these elements:
1. Dihydroxyacetone phosphate + NADH => Glycerol 3-phosphate + NAD; catalysed by Glycerol-3-phosphate dehydrogenase [NAD(+)], cytoplasmic (GPD1)
2. Eicosanoyl-CoA + Glycerol 3-phosphate => Coenzyme A + LysoPA(20:0/0:0); catalysed by Glycerol-3-phosphate acyltransferase (GNPAT)
3. LysoPA(20:0/0:0) + Tetracosanoyl-CoA   => Coenzyme A + PA(20:0/24:0); catalysed by 1-Acyl-sn-glycerol-3-phosphate acyltransferase (AGPAT1)
4. PA(20:0/24:0) + Water => DG(20:0/24:0/0:0) + Phosphate; catalysed by Phosphatidate phosphatase
5. DG(20:0/24:0/0:0) + Erucoyl-CoA => TG(20:0/24:0/22:1(13Z)) + Coenzyme A; catalysed by Diacylglycerol O-acyltransferase

Proteins:
Glycerol-3-phosphate dehydrogenase [NAD(+)], cytoplasmic (GPD1, Q5EA88)

Metabolites:
Coenzyme A; DG(20:0/24:0/0:0); Dihydroxyacetone phosphate; Eicosanoyl-CoA; Erucoyl-CoA; Glycerol 3-phosphate; Hydrogen Ion; LysoPA(20:0/0:0); NAD; NADH; PA(20:0/24:0); Phosphate; Tetracosanoyl-CoA  ; TG(20:0/24:0/22:1(13Z)); Water

Description:
A triglyceride (TG, triacylglycerol, TAG, or triacylglyceride) is an ester derived from glycerol and three fatty acids. Triglycerides are the main constituents of body fat in humans and other animals, as well as vegetable fat. They are also present in the blood to enable the bidirectional transference of adipose fat and blood glucose from the liver, and are a major component of human skin oils. (Wikipedia) De novo biosynthesis of triglycerides is also known as the phosphatidic acid pathway, and it is mainly associated with the liver and adipose tissue. All membrane-localized enzymes are coloured dark green in the image. First, dihydroxyacetone phosphate (or glycerone phosphate) from glycolysis is used by the cytosolic enzyme glycerol-3-phosphate dehydrogenase [NAD(+)] to synthesize sn-glycerol 3-phosphate. Second, the mitochondrial outer membrane enzyme glycerol-3-phosphate acyltransferase esterifies an acyl-group to the sn-1 position of sn-glycerol 3-phosphate to form 1-acyl-sn-glycerol 3-phosphate (lysophosphatidic acid or LPA). The next three steps are localized to the endoplasmic reticulum membrane. The enzyme 1-acyl-sn-glycerol-3-phosphate acyltransferase converts LPA into phosphatidic acid (1,2-diacyl-sn-glycerol 3-phosphate) by esterifying an acyl-group to the sn-2 position of the glycerol backbone. Next, magnesium-dependent phosphatidate phosphatase catalyzes the conversion of phosphatidic acid into diacylglycerol. Last, the enzyme diacylglycerol O-acyltransferase synthesizes triacylglycerol from diacylglycerol and a fatty acyl-CoA.

References:
PMID 16305752, PMID 16276094, PMID 11860120, PMID 19393038, PMID 11827942, PMID 12077321